# Base excision repair - Enterococcus faecium ATCC 8459 = NRRL B-2354
KEGG pathway efm03410
Organism: Enterococcus faecium ATCC 8459 = NRRL B-2354 (Prokaryotes > Bacteria > Bacilli > Enterococcus)
Genes are placed on KEGG's reference pathway by orthology. The organism may not use every step.
Class: Genetic Information Processing > Replication and repair

Genes:
* M7W_1828: Endonuclease III [K10773; EC 3.2.2.-, 4.2.99.18]
* M7W_839: Uracil-DNA glycosylase, family 1 [K03648; EC 3.2.2.27]
* M7W_1428: A, G-specific adenine glycosylase [K03575; EC 3.2.2.31]
* M7W_2463: DNA-3-methyladenine glycosylase II [K03652; EC 3.2.2.21]
* M7W_1305: Formamidopyrimidine-DNA glycosylase [K10563; EC 3.2.2.23, 4.2.99.18]
* M7W_1089: DNA-3-methyladenine glycosylase [K01246; EC 3.2.2.20]
* M7W_2134: Uracil-DNA glycosylase family protein, clostridial type [K21929; EC 3.2.2.27]
* M7W_844: Exodeoxyribonuclease III [K01142; EC 3.1.11.2]
* M7W_998: Endonuclease IV [K01151; EC 3.1.21.2]
* M7W_1304: DNA polymerase I [K02335; EC 2.7.7.7]
* M7W_1260: DNA ligase [K01972; EC 6.5.1.2]
